SRR9219915.asm1 (Gibbons-Lab/2021_microbiome_course_data): Exchange and demand reactions
Organism: an organism or community that the file does not name
246 reactions.

Boundary reactions, cytosol, leaves the system: 2-Octaprenyl-6-hydroxyphenol; P-Cresol; Lipoate (protein bound).
Boundary reactions, extracellular space, both ways: (R)-Propane-1,2-diol; (S)-Propane-1,2-diol; 1,4-alpha-D-glucan; 2,5-diketo-D-gluconate; 2-Dehydro-3-deoxy-D-gluconate; N 2 methyl 3 5 dinitrophenyl 4 methyl 3 5 dinitroaniline; 2 methylpropanoic acid; 2-Phosphoglycolate; 3,4-Dihydroxybenzoate; N N bis 3 5 dinitrotolyl amine; 3 AMP; 3 CMP; Guanosine 3 phosphate; 3 methylbutanoic acid; 3-Oxoadipate; 3 UMP; 4-Aminobutanoate; 4-Amino-5-hydroxymethyl-2-methylpyrimidine; 4-Hydroxy-benzyl alcohol; 4-Hydroxybenzoate; Trans 4 Hydroxy L proline; 4 Oxopentanoate; 5-Dehydro-D-gluconate; 5'-deoxyribose; L-alanine-L-glutamate; Alpha L Arabinan; L-Cysteate; 3 Hydroxy 4Z decenic acid; 3 hydroxydecanoic acid; 3 hydroxyoctanoic acid; 3 Hydroxytetradecanoic acid; D-Arabitol; L Arabinitol; Acetoacetate; Acetaldehyde; N-Acetyl-D-glucosamine; N-Acetyl-D-mannosamine; N-Acetylneuraminate; R Acetoin; Acetamide; Adenine; Adenosine; 2-Oxoglutarate; Beta-Alanine; Ala L asp L; Ala L glu L; D-Alanine; L-Alanine; D-Alanyl-D-alanine; N-Acetyl-D-glucosamine(anhydrous)N-Acetylmuramic acid; L-Arabinose; Alpha-L-Arabinan (3 subunits); Arbutin; L-Arginine; L-Ascorbate; L-Asparagine; L-Aspartate; Biotin; Benzoate; Benzyl alcohol; Calcium; Cellobiose; Cys Gly; Choline; N,N'-diacetylchitobiose; Citrate; Chloride; CO2; Carbon monoxide; Coenzyme A; Co2+; Creatine cytosol; L-Carnitine; Creatinine; Copper; L-Cysteine; Decanoate (n-C10:0); Dextrin; 4,5-dihydroxy-2,3-pentanedione; Deoxyribose; 1-deoxy-D-xylulose; Enterochelin; Ethanolamine; Fe2+; Iron (Fe3+); Fe(III)dicitrate; Ferrypyoverdine P putida KT2440 specific; Fe-enterobactin; Folate; D-Fructose; L-fuculose; D-Glucose 1-phosphate; Sn-Glycero-3-phosphocholine; Sn-Glycero-3-phosphoethanolamine; Glycerophosphoglycerol; Sn-Glycero-3-phospho-1-inositol; Glycerophosphoserine; Beta D-Galactose; D-Galactose; Galactitol; D-Glucosamine; Glycolaldehyde; D-Glucose; Alpha D-glucose; D Gluconate; D-Gluconate; D-Glucarate; L-Glutamine; L-Glutamate; Beta-1,3/1,4-glucan (Barley, n=4, Glc beta1->3,4 Glc); Beta-1,3/1,4-glucan (Barley, n=6, Glc beta1->3,4 Glc); Glutarate; Gly asn L; Gly asp L; Glycine; Gly glu L; Gly pro L C7H12N2O3; D-Glyceraldehyde; Glycine betaine; Glycerol 2-phosphate; Glycerol 3-phosphate; Glycerol; Glycolate; Reduced glutathione; Guanine; H2O; Hydrogen sulfide; H+; Bicarbonate; L-Histidine; Hydroquinone; Hexanoate (n-C6:0); Hypoxanthine; Isobutanol; L-Idonate; L-Isoleucine; Myo-Inositol; Iron bound extracellular staphyloferrin A; Iron bound extracellular staphyloferrin B; Potassium; Lactose; L-Leucine; Lipoate; Laminaribiose; L-Lysine; D-Malate; Maltose; Maltoheptaose; Maltohexaose; Maltotriose.
Boundary reactions, extracellular space, both ways: Maltotetraose; D-Mannose; Mannobiose (beta-1,4); Mannotriose (beta-1,4); Melibiose; Methanol; Met L ala L C8H16N2O3S; D-Methionine; L-Methionine; L methionine R oxide; L Methionine S oxide; L-methionine-R-sulfoxide; L-Methionine Sulfoxide; Magnesium; S-Methyl-L-methionine; Manganese; D-Mannitol 1-phosphate; D-Mannitol; Molybdate; Methanesulfonate; Nicotinamide; Ammonium; NMN; Nitrite; Nitrate; O2; Octadecenoate (n-C18:1); Octanoate (n-C8:0); Ornithine; Phenylacetaldehyde; Phenylethyl alcohol; Phenethylamine; L-Phenylalanine; Protoheme; Phosphate; (R)-Pantothenate; Propionate (n-C3:0); Propanoyl phosphate; Diphosphate; L-Proline; Proline-histidine-glutamine tripeptide; O-Phospho-L-serine; Putrescine; Pyoverdine P putida specific; Pyruvate; Alpha-D-Ribose 5-phosphate; Raffinose; Ribitol; D-Ribose; Riboflavin C17H20N4O6; L-Rhamnose; Sulfur; Salmochelin-S4; Salmochelin-S4-Fe-III; D-Sorbitol; Selenate; D-Serine; L-Serine; Serine-glutamine-glycine tripeptide; Shikimate; Selenite; Sulfate; Spermidine; Starch; Staphyloferrin A; Staphyloferrin B; Succinate; Sucrose; L-tartrate; Taurine; Thiamin; L-Threonine; L-Threonine O-3-phosphate; 2 4 6 Trinitrotoluene; Trehalose; L-Tryptophan; Thiosulfate; Trithionate; L-Tyrosine; Undecaprenyl diphosphate; Undecaprenyl phosphate; UMP; Uracil; Urate; Urea; Uridine; L-Valine; Xanthine; Xylotriose; D-Xylose; Xylan (4 backbone units, 1 glcur side chain); Xylobiose; Zinc.